Glutathione metabolism in secondary endosymbiont of Ctenarytaina eucalypti
Subsystem of KBase model GCF_000287335.1, a genome-scale metabolic model of secondary endosymbiont of Ctenarytaina eucalypti. It holds 3 reactions and 4 genes.
The model file names no subsystems; reactions are grouped by the subsystem or pathway that their identifiers have in BiGG, VMH, KEGG or MetaCyc, so a group may be only a fragment of its pathway.

1. L-cysteinylglycine dipeptidase, EC 3.4.11.1, 3.4.11.2, 3.4.11.23
   H2O + Cys-Gly ⇌ Glycine + L-Cysteine  (cytosol)
   Genes: A359_RS02930 or A359_RS00185

2. gamma-L-Glutamyl-L-cysteine:glycine ligase (ADP-forming), EC 6.3.2.3
   ATP + Glycine + gamma-Glutamylcysteine → ADP + Phosphate + GSH + H+  (cytosol)
   Genes: A359_RS03905

3. L-Glutamate:L-cysteine gamma-ligase (ADP-forming), EC 6.3.2.2
   ATP + L-Glutamate + L-Cysteine → ADP + Phosphate + H+ + gamma-Glutamylcysteine  (cytosol)
   Genes: A359_RS00255